1628085.168 (emmamglass/ProbioticsAndWomensHealth): Folate biosynthesis
Organism: Agathobaculum butyriciproducens
9 reactions and 8 genes.
The model file names no subsystems; reactions are grouped by the subsystem or pathway that their identifiers have in BiGG, VMH, KEGG or MetaCyc, so a group may be only a fragment of its pathway.
Gene identifiers with a prefix, such as rha:RHA1_ro06665, appear to be sequence matches in KEGG and can belong to other species.

- L-Glutamine + Chorismate <=> L-Glutamate + ADC in the cytosol. Aminodeoxychorismate Synthase (EC 2.6.1.85), encoded by rha:RHA1_ro06665.
- Dihydropteroate + ATP + L-Glutamate => Dihydrofolate + ADP + Phosphate + H+ in the cytosol. 7,8-dihydrofolate synthetase (EC 6.3.2.12, 6.3.2.17), encoded by eha:Ethha_1490.
- H2O + GTP => 8-amino-2,12,12-trihydroxy-4,4a,5a,6,9,10,11,11a,12,12a-decahydro-[1,3,2]dioxaphosphinino[4',5':5,6]pyrano[3,2-g]pteridine 2-oxide + PPi + H+ in the cytosol. Molybdenum Cofactor Biosynthesis Protein 1 (EC 4.1.99.18), encoded by apv:Apar_0257 or mig:Metig_1758.
- 2-amino-4-oxo-4,7-dihydro-3H-pyrrolo[2,3-d]pyrimidine-5-carboxylate + ATP + NH3 => 7-Cyano-7-deazaguanine + H2O + ADP + Phosphate + H+ in the cytosol. 7-carboxy-7-carbaguanine:ammonia ligase (ADP-forming) (EC 6.3.4.20), encoded by cct:CC1_20090.
- H2O + GTP => Formamidopyrimidine nucleoside triphosphate + H+ in the cytosol. Gtp 8,9-Hydrolase (EC 3.5.4.16), encoded by capr:EQM14_06850.
- H2O + Formamidopyrimidine nucleoside triphosphate <=> 2,5-Diaminopyrimidine nucleoside triphosphate + Formate + H+ in the cytosol. Formamidopyrimidine Nucleoside Triphosphate Amidohydrolase (EC 3.5.4.16), encoded by capr:EQM14_06850.
- 2,5-Diaminopyrimidine nucleoside triphosphate <=> 2,5-Diamino-6-(5'-triphosphoryl-3',4'-trihydroxy-2'-oxopentyl)- amino-4-oxopyrimidine in the cytosol. 2,5-Diaminopyrimidine Nucleoside Triphosphate Mutase (EC 3.5.4.16), encoded by capr:EQM14_06850.
- 2,5-Diamino-6-(5'-triphosphoryl-3',4'-trihydroxy-2'-oxopentyl)- amino-4-oxopyrimidine => H2O + 7,8-Dihydroneopterin 3'-triphosphate in the cytosol. 2-Amino-4-Hydroxy-6-(Erythro-1,2,3-Trihydroxypropyl) Dihydropteridine Triphosphate Hydrolase (EC 3.5.4.16), encoded by capr:EQM14_06850.
- 7,8-Dihydroneopterin 3'-triphosphate + 3 H2O => Dihydroneopterin + 3 Phosphate + 2 H+ in the cytosol. 2-Amino-4-Hydroxy-6-(Erythro-1,2,3-Trihydroxypropyl) Dihydropteridine Triphosphate Phosphohydrolase (Alkaline Optimum) (EC 3.1.3.1), encoded by llm:llmg_1854 or pmo:Pmob_1448.